AGORA2 Bacillus cereus ISP2954: Phenylpropanoid biosynthesis
Organism: Bacillus cereus ISP2954
4 reactions and 2 genes.

reaction | equation | compartment | EC | gene rule | PMID
Coniferyl aldehyde:NADP oxidoreductase | Coniferaldehyde + Water + Nicotinamide adenine dinucleotide phosphate ⇌ Ferulate + 2 proton + Nicotinamide adenine dinucleotide phosphate - reduced | cytosol | - | IGU_RS24320 or WP_000547867.1 | -
Coniferyl aldehyde:NAD oxidoreductase | Coniferaldehyde + Water + Nicotinamide adenine dinucleotide ⇌ Ferulate + 2 proton + Nicotinamide adenine dinucleotide - reduced | cytosol | - | IGU_RS24320 or WP_000547867.1 | -
sinapoyl aldehyde:NADP oxidoreductase | Water + Nicotinamide adenine dinucleotide phosphate + Sinapaldehyde ⇌ 2 proton + Nicotinamide adenine dinucleotide phosphate - reduced + Sinapate | cytosol | - | WP_000547867.1 or IGU_RS24320 | -
sinapoyl aldehyde:NAD oxidoreductase | Water + Nicotinamide adenine dinucleotide + Sinapaldehyde ⇌ 2 proton + Nicotinamide adenine dinucleotide - reduced + Sinapate | cytosol | - | IGU_RS24320 or WP_000547867.1 | -

Genes: IGU_RS24320, WP_000547867.1